Reactions with no subsystem in Vibrio parahaemolyticus AN 5034
Subsystem of AGORA2 Vibrio parahaemolyticus AN 5034, a genome-scale metabolic model of Vibrio parahaemolyticus AN 5034, version 2.01. It holds 31 reactions and 20 genes.

reaction | equation | compartment | EC | gene rule | PMID
ATPS4pp: ATP synthase (four protons for one ATP), periplasmatic | ADP [cytosol] + 4 H+ [periplasm] + phosphate [cytosol] => ATP [cytosol] + H2O [cytosol] + 3 H+ [cytosol] | several | - | - | -
CYTBDpp: cytochrome oxidase bd (ubiquinol-8: 2 protons), periplasmatic | 2 H+ [cytosol] + 0.5 O2 [cytosol] + Ubiquinol-8 [cytosol] => H2O [cytosol] + 2 H+ [periplasm] + Ubiquinone-8 [cytosol] | several | - | - | -
FE2DH: Fe2 NAD oxidoreductase | 2 Fe2+ + H+ + NAD+ <=> 2 Fe3+ + NADH | cytosol | - | VIPARAN5034_RS05900 or VIPARAN5034_RS23710 | -
bio1 | 0.0030965 10-Formyltetrahydrofolate + 0.0030965 2-Demethylmenaquinone 8 + 0.0030965 5-Methyltetrahydrofolate + 0.0030965 acyl carrier protein + 0.025011 Peptidoglycan polymer (n subunits) + 0.0030965 Adenosylcobalamin + 0.42793 L-alanine + 0.0030965 S-Adenosyl-L-methionine + 0.2467 L-arginine + 0.20083 L-asparagine + 0.20083 L-aspartate + 40.1102 ATP + 0.0030965 calcium(2+) + 0.0030965 Chloride + 0.010648 cardiolipin (tetraoctadecanoyl, n-C18:0) + 0.010648 cardiolipin (14-methyl-hexadecanoyl, anteiso-C17) + 0.010648 cardiolipin (15-methyl-hexadecanoyl, iso-C17) + 0.0030965 CoA + 0.0030965 Co2+ + 0.025011 core oligosaccharide lipid A + 0.084104 CTP + 0.0030965 Cu2+ + 0.076147 L-cysteine + 0.017528 dATP + 0.014515 dCTP + 0.014515 dGTP + DNA replication + 0.02504 dTDP-L-rhamnose + 0.017528 dTTP + 0.0030965 FAD + 0.0030965 Fe2+ + 0.0030965 Fe3+ + 0.21909 L-glutamine + 0.21909 L-glutamate + 0.50987 Glycine + 0.0030965 Reduced glutathione + 0.13541 GTP + 35.5403 H2O + 0.079264 L-histidine + 0.2418 L-isoleucine + 0.0030965 potassium + 0.02504 KDO(2)-lipid IV(A) with laurate + 0.37539 L-leucine + 0.28544 L-lysine + 0.1278 L-methionine + 0.0030965 magnesium + 0.0030965 Mn2+ + 0.0030965 Menaquinone 8 + 0.0030965 NAD+ + 0.0030965 NADP+ + 0.010648 phosphatidylethanolamine (dioctadecanoyl, n-C18:0) + 0.010648 Phosphatidylethanolamine (14-methyl-hexadecanoyl, anteiso-C17) + 0.010648 Phosphatidylethanolamine (15-methyl-hexadecanoyl, iso-C17) + 0.010648 Phosphatidylglycerol (dioctadecanoyl, n-C18:0) + 0.010648 Phosphatidylglycerol (14-methyl-hexadecanoyl, anteiso-C17) + 0.010648 Phosphatidylglycerol (15-methyl-hexadecanoyl, iso-C17) + 0.15452 L-phenylalanine + 0.0030965 Protoheme + 0.18435 L-proline + Protein biosynthesis + 0.0030965 Putrescine + 0.0030965 Pyridoxal 5-phosphate + 0.0030965 Ubiquinone-8 + 0.0030965 Riboflavin + RNA transcription + 0.17946 L-serine + 0.0030965 Siroheme + 0.0030965 sulfate + 0.0030965 Spermidine + 0.0030965 5,6,7,8-Tetrahydrofolate + 0.0030965 Thiamine diphosphate + 0.21107 L-threonine + 0.047202 L-tryptophan + 0.12068 L-tyrosine + 0.025011 Undecaprenyl diphosphate + 0.090832 UTP + 0.35223 L-valine + 0.0030965 Zinc => 0.025011 Peptidoglycan polymer (n-1 subunits) + 40 ADP + 0.0030965 apoprotein + Produced biomass + 0.0030965 Cobinamide + 0.0030965 5,6-Dimethylbenzimidazole + 40 H+ + 39.9969 phosphate + 0.4846 Diphosphate | cytosol | - | - | -
FLVRx: flavin reductase (NAD) | H+ + NADH + Riboflavin => NAD+ + Reduced riboflavin | cytosol | 1.5.1.36, 1.5.1.41 | VIPARAN5034_RS01280 | -
FRDOr: ferredoxin oxidoreductase | Reduced ferredoxin + NADP+ <=> Oxidized ferredoxin + H+ + NADPH | cytosol | 1.18.1.2 | VIPARAN5034_RS20705 or WP_005480112.1 | -
HYD1pp: hydrogenase (ubiquinone-8: 2 protons), periplasmatic | Hydrogen [cytosol] + 2 H+ [cytosol] + Ubiquinone-8 [cytosol] => 2 H+ [periplasm] + Ubiquinol-8 [cytosol] | several | - | - | -
NADH5: NADH dehydrogenase (ubiquinone-8 ) | H+ + NADH + Ubiquinone-8 => NAD+ + Ubiquinol-8 | cytosol | 1.6.5.3 | WP_005456272.1 or VIPARAN5034_RS03615 | -
NADH6pp: NADH dehydrogenase (ubiquinone-8 & 3.5 protons), periplasmatic | 4.5 H+ [cytosol] + NADH [cytosol] + Ubiquinone-8 [cytosol] => 3.5 H+ [periplasm] + NAD+ [cytosol] + Ubiquinol-8 [cytosol] | several | - | - | -
NO3rPuqpp: Respiratory nitrate reductase, periplasmic (Ubiquinol), periplasmatic | Nitrate [periplasm] + Ubiquinol-8 [cytosol] => H2O [periplasm] + Nitrite [periplasm] + Ubiquinone-8 [cytosol] | several | - | - | -
NO2rPmqpp: Ammonia-forming cytochrome c nitrite reductase, periplasmic (Menaquinol), periplasmatic | 2 H+ [periplasm] + 3 Menaquinol 8 [cytosol] + Nitrite [periplasm] => 2 H2O [periplasm] + 3 Menaquinone 8 [cytosol] + Ammonium [periplasm] | several | - | - | -
NADH10: NADH dehydrogenase (menaquinone-8 & 0 protons) | H+ + Menaquinone 8 + NADH => Menaquinol 8 + NAD+ | cytosol | 1.6.5.3 | WP_005456272.1 or VIPARAN5034_RS03615 | -
CYOmqpp: Cytochrome oxidase, proton pump (Menaquinol), periplasmatic | 4 H+ [cytosol] + Menaquinol 8 [cytosol] + 0.5 O2 [cytosol] => H2O [cytosol] + 4 H+ [periplasm] + Menaquinone 8 [cytosol] | several | - | - | -
NADH7pp: NADH dehydrogenase (menaquinone-8 & 2 protons), periplasmatic | 3 H+ [cytosol] + Menaquinone 8 [cytosol] + NADH [cytosol] => 2 H+ [periplasm] + Menaquinol 8 [cytosol] + NAD+ [cytosol] | several | - | - | -
CYTBD2pp: cytochrome oxidase bd (menaquinol-8: 2 protons), periplasmatic | 2 H+ [cytosol] + Menaquinol 8 [cytosol] + 0.5 O2 [cytosol] => H2O [cytosol] + 2 H+ [periplasm] + Menaquinone 8 [cytosol] | several | - | - | -
DMSOR1: Dimethyl sulfoxide reductase (Menaquinol 8) | Dimethyl sulfoxide + Menaquinol 8 => Dimethyl sulfide + H2O + Menaquinone 8 | cytosol | 1.8.5.3 | VIPARAN5034_RS11980 and VIPARAN5034_RS11985 and VIPARAN5034_RS11975 | -
DMSORmqpp: Dimethyl sulfoxide reductase (Menaquinol), periplasmatic | Dimethyl sulfoxide [periplasm] + Menaquinol 8 [cytosol] => Dimethyl sulfide [periplasm] + H2O [periplasm] + Menaquinone 8 [cytosol] | several | - | - | -
NO3rPmqpp: Respiratory nitrate reductase, periplasmic (Menaquinol), periplasmatic | Menaquinol 8 [cytosol] + Nitrate [periplasm] => H2O [periplasm] + Menaquinone 8 [cytosol] + Nitrite [periplasm] | several | - | - | -
NO2rPuqpp: Ammonia-forming cytochrome c nitrite reductase, periplasmic (Ubiquinol), periplasmatic | 2 H+ [periplasm] + Nitrite [periplasm] + 3 Ubiquinol-8 [cytosol] => 2 H2O [periplasm] + Ammonium [periplasm] + 3 Ubiquinone-8 [cytosol] | several | - | - | -
TMAOR1: Trimethylamine N-oxide reductase (menaquinol 8) | H+ + Menaquinol 8 + Trimethylamine N-oxide => H2O + Menaquinone 8 + trimethylamine | cytosol | 1.6.6.9 | VIPARAN5034_RS11975 and VIPARAN5034_RS11985 and VIPARAN5034_RS11980 | -
TMAOR1epp: Trimethylamine N-oxide reductase menaquinol 8 (extracellular) irreversible, periplasmatic | H+ [periplasm] + Menaquinol 8 [cytosol] + Trimethylamine N-oxide [periplasm] => H2O [periplasm] + Menaquinone 8 [cytosol] + trimethylamine [periplasm] | several | - | - | -
TMAOR2epp: Trimethylamine N-oxide reductase demethylmenaquinol 8 (extracellular), periplasmatic | 2-Demethylmenaquinol 8 [cytosol] + H+ [periplasm] + Trimethylamine N-oxide [periplasm] <=> 2-Demethylmenaquinone 8 [cytosol] + H2O [periplasm] + trimethylamine [periplasm] | several | - | - | -
NADH8pp: NADH dehydrogenase (demethylmenaquinone-8 & 2.8 protons), periplasmatic | 2-Demethylmenaquinone 8 [cytosol] + 3.8 H+ [cytosol] + NADH [cytosol] => 2-Demethylmenaquinol 8 [cytosol] + 2.8 H+ [periplasm] + NAD+ [cytosol] | several | - | - | -
DMSOR2: Dimethyl sulfoxide reductase (Demethylmenaquinol 8) | 2-Demethylmenaquinol 8 + Dimethyl sulfoxide => 2-Demethylmenaquinone 8 + Dimethyl sulfide + H2O | cytosol | 1.8.5.3 | VIPARAN5034_RS11975 and VIPARAN5034_RS11985 and VIPARAN5034_RS11980 | -
NADH9: NADH dehydrogenase (demethylmenaquinone-8 & 0 protons) | 2-Demethylmenaquinone 8 + H+ + NADH => 2-Demethylmenaquinol 8 + NAD+ | cytosol | 1.6.5.3 | WP_005456272.1 or VIPARAN5034_RS03615 | -
DMSORdmqpp: Dimethyl sulfoxide reductase (2-demethylmenaquinone), periplasmatic | 2-Demethylmenaquinol 8 [cytosol] + Dimethyl sulfoxide [periplasm] => 2-Demethylmenaquinone 8 [cytosol] + Dimethyl sulfide [periplasm] + H2O [periplasm] | several | - | - | -
TMAOR2: Trimethylamine N-oxide reductase (demethylmenaquinol 8) | 2-Demethylmenaquinol 8 + H+ + Trimethylamine N-oxide => 2-Demethylmenaquinone 8 + H2O + trimethylamine | cytosol | 1.6.6.9 | VIPARAN5034_RS11985 and VIPARAN5034_RS11980 and VIPARAN5034_RS11975 | -
SNG3PQOR: sn-glycerol 3-phosphate:quinone oxidoreductase | Glycerol 3-phosphate + Chinone <=> Dihydroxyacetone phosphate + Hydroquinone | cytosol | - | WP_005456665.1 | -
CYO1b: cytochrome-c oxidase (2 protons) | 2 Ferrocytochrome C + 2 H+ + 0.5 O2 => 2 Ferricytochrome c + H2O | cytosol | 1.9.3.1 | VIPARAN5034_RS05775 or VIPARAN5034_RS12420 or VIPARAN5034_RS05780 or VIPARAN5034_RS12425 or VIPARAN5034_RS12430 or VIPARAN5034_RS12435 or VIPARAN5034_RS05790 or WP_005396487.1 | -
NTRIR5: Cytochrome c nitrite reductase | 6 Ferricytochrome c + 2 H2O + Ammonium <=> 6 Ferrocytochrome C + 8 H+ + Nitrite | cytosol | 1.7.2.2 | VIPARAN5034_RS18020 | -
CYOO3pp: cytochrome-c oxidase (H+/e- = 2), periplasmatic | 2 Ferrocytochrome C [cytosol] + 6 H+ [cytosol] + 0.5 O2 [cytosol] => 2 Ferricytochrome c [cytosol] + H2O [cytosol] + 4 H+ [periplasm] | several | - | - | -